Pathway: Degradation of aromatic compounds - Streptomyces qinzhouensis
KEGG pathway sqz01220
Organism: Streptomyces qinzhouensis (Prokaryotes > Bacteria > Actinomycetota > Streptomyces)
Projected from a reference pathway through KEGG orthologs, so not all of it need apply to this organism.
Class: Pathway map

[Benzoate degradation, benzoate => catechol / methylbenzoate => methylcatechol (module M00551, complete in this genome)]
1) Benzoate => (1R,6S)-1,6-Dihydroxycyclohexa-2,4-diene-1-carboxylate. Benzoate + NADH + H+ + Oxygen <=> (1R,6S)-1,6-Dihydroxycyclohexa-2,4-diene-1-carboxylate + NAD+ (R05621, EC 1.14.12.10). Catalysed by benzoate/toluate 1,2-dioxygenase subunit alpha: benA (FQU76_02765); benzoate/toluate 1,2-dioxygenase subunit beta: benB (FQU76_02760); benzoate/toluate 1,2-dioxygenase reductase component: FQU76_02755.
2) (1R,6S)-1,6-Dihydroxycyclohexa-2,4-diene-1-carboxylate => Catechol. (1R,6S)-1,6-Dihydroxycyclohexa-2,4-diene-1-carboxylate + NAD+ <=> Catechol + NADH + CO2 + H+ (R00813, EC 1.3.1.25). Catalysed by dihydroxycyclohexadiene carboxylate dehydrogenase: FQU76_02750.
3) New starting compound: Toluate => cis-1,2-Dihydroxy-4-methylcyclohexa-3,5-diene-1-carboxylate. Toluate + Oxygen + NADH + H+ <=> cis-1,2-Dihydroxy-4-methylcyclohexa-3,5-diene-1-carboxylate + NAD+ (R05290, EC 1.14.12.-). Catalysed by benzoate/toluate 1,2-dioxygenase subunit alpha: benA; benzoate/toluate 1,2-dioxygenase subunit beta: benB; benzoate/toluate 1,2-dioxygenase reductase component: FQU76_02755.
4) cis-1,2-Dihydroxy-4-methylcyclohexa-3,5-diene-1-carboxylate => 4-Methylcatechol. cis-1,2-Dihydroxy-4-methylcyclohexa-3,5-diene-1-carboxylate + NAD+ <=> 4-Methylcatechol + CO2 + NADH + H+ (R05292, EC 1.3.1.67). Catalysed by dihydroxycyclohexadiene carboxylate dehydrogenase: FQU76_02750.
5) New starting compound: o-Toluate => 1,2-Dihydroxy-6-methylcyclohexa-3,5-dienecarboxylate. o-Toluate + Oxygen + NADH + H+ <=> 1,2-Dihydroxy-6-methylcyclohexa-3,5-dienecarboxylate + NAD+ (R05428, EC 1.14.12.-). Catalysed by benzoate/toluate 1,2-dioxygenase subunit alpha: benA; benzoate/toluate 1,2-dioxygenase subunit beta: benB; benzoate/toluate 1,2-dioxygenase reductase component: FQU76_02755.
6) 1,2-Dihydroxy-6-methylcyclohexa-3,5-dienecarboxylate => 2,3-Dihydroxytoluene. 1,2-Dihydroxy-6-methylcyclohexa-3,5-dienecarboxylate + NAD+ <=> 2,3-Dihydroxytoluene + NADH + CO2 + H+ (R05314, EC 1.3.1.68). Catalysed by dihydroxycyclohexadiene carboxylate dehydrogenase: FQU76_02750.
7) New starting compound: m-Methylbenzoate => 1,6-Dihydroxy-5-methylcyclohexa-2,4-dienecarboxylate. m-Methylbenzoate + NADH + Oxygen + H+ <=> 1,6-Dihydroxy-5-methylcyclohexa-2,4-dienecarboxylate + NAD+ (R05665, EC 1.14.12.-). Catalysed by benzoate/toluate 1,2-dioxygenase subunit alpha: benA; benzoate/toluate 1,2-dioxygenase subunit beta: benB; benzoate/toluate 1,2-dioxygenase reductase component: FQU76_02755.
8) 1,6-Dihydroxy-5-methylcyclohexa-2,4-dienecarboxylate => 2,3-Dihydroxytoluene. 1,6-Dihydroxy-5-methylcyclohexa-2,4-dienecarboxylate + NAD+ <=> 2,3-Dihydroxytoluene + CO2 + NADH + H+ (R05309, EC 1.3.1.-). Catalysed by dihydroxycyclohexadiene carboxylate dehydrogenase: FQU76_02750.

[Catechol ortho-cleavage, catechol => 3-oxoadipate (module M00568, partly present)]
1) Catechol => cis,cis-Muconate. Catechol + Oxygen <=> cis,cis-Muconate (R00817, EC 1.13.11.1). Catalysed by catechol 1,2-dioxygenase: catA (FQU76_02780).
2) cis,cis-Muconate => (S)-5-Oxo-2,5-dihydrofuran-2-acetate. Reaction R06989. No gene is listed for this step.
3) (S)-5-Oxo-2,5-dihydrofuran-2-acetate <=> 2-Oxo-2,3-dihydrofuran-5-acetate (R06990, EC 5.3.3.4). Catalysed by muconolactone D-isomerase: FQU76_02785.
4) 2-Oxo-2,3-dihydrofuran-5-acetate => 3-Oxoadipate. 2-Oxo-2,3-dihydrofuran-5-acetate + H2O <=> 3-Oxoadipate (R02991, EC 3.1.1.24). Catalysed by 3-oxoadipate enol-lactonase: FQU76_21385; 3-oxoadipate enol-lactonase / 4-carboxymuconolactone decarboxylase: FQU76_28015.

[Further reactions]
2-Hydroxymuconate <=> gamma-Oxalocrotonate (R03966, EC 5.3.2.6). Catalysed by 4-oxalocrotonate tautomerase: FQU76_26400.
2-Hydroxy-5-methyl-cis,cis-muconate <=> 2-Oxo-5-methyl-cis-muconate (R05389, EC 5.3.2.6). Catalysed by 4-oxalocrotonate tautomerase: FQU76_26400.
trans-Cinnamate => cis-3-(3-Carboxyethenyl)-3,5-cyclohexadiene-1,2-diol. trans-Cinnamate + Oxygen + NADH + H+ <=> cis-3-(3-Carboxyethenyl)-3,5-cyclohexadiene-1,2-diol + NAD+ (R06783, EC 1.14.12.19). Catalysed by 3-phenylpropionate/trans-cinnamate dioxygenase ferredoxin reductase component: FQU76_07130, FQU76_08930; 3-phenylpropionate/trans-cinnamate dioxygenase ferredoxin component: FQU76_06235.
4-Methylcatechol => 3-Methyl-cis,cis-hexadienedioate. 4-Methylcatechol + Oxygen <=> 3-Methyl-cis,cis-hexadienedioate (R05299, EC 1.13.11.1). Catalysed by catechol 1,2-dioxygenase: catA.
Toluate => cis-1,2-Dihydroxy-4-methylcyclohexa-3,5-diene-1-carboxylate. Toluate + Oxygen + NADPH + H+ <=> cis-1,2-Dihydroxy-4-methylcyclohexa-3,5-diene-1-carboxylate + NADP+ (R05291, EC 1.14.12.-). Catalysed by benzoate/toluate 1,2-dioxygenase subunit alpha: benA; benzoate/toluate 1,2-dioxygenase subunit beta: benB; benzoate/toluate 1,2-dioxygenase reductase component: FQU76_02755.
cis-1,2-Dihydroxy-4-methylcyclohexa-3,5-diene-1-carboxylate => 4-Methylcatechol. cis-1,2-Dihydroxy-4-methylcyclohexa-3,5-diene-1-carboxylate + NADP+ <=> 4-Methylcatechol + CO2 + NADPH + H+ (R05293, EC 1.3.1.67). Catalysed by dihydroxycyclohexadiene carboxylate dehydrogenase: FQU76_02750.
3-Carboxy-cis,cis-muconate => 2-Carboxy-2,5-dihydro-5-oxofuran-2-acetate. 2-Carboxy-2,5-dihydro-5-oxofuran-2-acetate <=> 3-Carboxy-cis,cis-muconate (R03307, EC 5.5.1.2). Catalysed by 3-carboxy-cis,cis-muconate cycloisomerase: FQU76_11630.
2-Carboxy-2,5-dihydro-5-oxofuran-2-acetate => 2-Oxo-2,3-dihydrofuran-5-acetate. 2-Carboxy-2,5-dihydro-5-oxofuran-2-acetate <=> 2-Oxo-2,3-dihydrofuran-5-acetate + CO2 (R03470, EC 4.1.1.44). Catalysed by 3-oxoadipate enol-lactonase / 4-carboxymuconolactone decarboxylase: FQU76_28015.
4-Hydroxybenzoate => 3,4-Dihydroxybenzoate. 4-Hydroxybenzoate + Oxygen + NADPH + H+ <=> 3,4-Dihydroxybenzoate + NADP+ + H2O (R01298, EC 1.14.13.2). Catalysed by p-hydroxybenzoate 3-monooxygenase: FQU76_26380.
Benzoate => (1R,6S)-1,6-Dihydroxycyclohexa-2,4-diene-1-carboxylate. Benzoate + NADPH + H+ + Oxygen <=> (1R,6S)-1,6-Dihydroxycyclohexa-2,4-diene-1-carboxylate + NADP+ (R05622, EC 1.14.12.10). Catalysed by benzoate/toluate 1,2-dioxygenase subunit alpha: benA; benzoate/toluate 1,2-dioxygenase subunit beta: benB; benzoate/toluate 1,2-dioxygenase reductase component: FQU76_02755.
Phenol => 4-Hydroxybenzoate. 4-Hydroxybenzoate <=> Phenol + CO2 (R01238, EC 4.1.1.61). Catalysed by flavin prenyltransferase: FQU76_11595, FQU76_20060.
4-Hydroxyphenylacetate => 3,4-Dihydroxyphenylacetate. 4-Hydroxyphenylacetate + Oxygen + NADH + H+ <=> 3,4-Dihydroxyphenylacetate + NAD+ + H2O (R02698, EC 1.14.14.9). Catalysed by 4-hydroxyphenylacetate 3-monooxygenase: FQU76_24155.
Phenylpropanoate => cis-3-(Carboxy-ethyl)-3,5-cyclo-hexadiene-1,2-diol. Phenylpropanoate + Oxygen + NADH + H+ <=> cis-3-(Carboxy-ethyl)-3,5-cyclo-hexadiene-1,2-diol + NAD+ (R06782, EC 1.14.12.19). Catalysed by 3-phenylpropionate/trans-cinnamate dioxygenase ferredoxin reductase component: FQU76_07130, FQU76_08930; 3-phenylpropionate/trans-cinnamate dioxygenase ferredoxin component: FQU76_06235.
1-Hydroxymethylnaphthalene => 1-Naphthaldehyde. 1-Hydroxymethylnaphthalene + NAD+ <=> 1-Naphthaldehyde + NADH + H+ (R06917, EC 1.1.1.1). Catalysed by S-(hydroxymethyl)glutathione dehydrogenase / alcohol dehydrogenase: FQU76_08290, FQU76_30945.
(2-Naphthyl)methanol => 2-Naphthaldehyde. (2-Naphthyl)methanol + NAD+ <=> 2-Naphthaldehyde + NADH + H+ (R06927, EC 1.1.1.1). Catalysed by S-(hydroxymethyl)glutathione dehydrogenase / alcohol dehydrogenase: FQU76_08290, FQU76_30945.
2-Fluorobenzoate => 6-Fluorocyclohexadiene-cis,cis-1,2-diol-1-carboxylate. 2-Fluorobenzoate + NADH + H+ + Oxygen <=> 6-Fluorocyclohexadiene-cis,cis-1,2-diol-1-carboxylate + NAD+ (R08101, EC 1.14.12.10). Catalysed by benzoate/toluate 1,2-dioxygenase subunit alpha: benA; benzoate/toluate 1,2-dioxygenase subunit beta: benB; benzoate/toluate 1,2-dioxygenase reductase component: FQU76_02755.
3-Fluorobenzoate => 5-Fluorocyclohexadiene-cis,cis-1,2-diol-1-carboxylate. 3-Fluorobenzoate + NADH + H+ + Oxygen <=> 5-Fluorocyclohexadiene-cis,cis-1,2-diol-1-carboxylate + NAD+ (R08109, EC 1.14.12.10). Catalysed by benzoate/toluate 1,2-dioxygenase subunit alpha: benA; benzoate/toluate 1,2-dioxygenase subunit beta: benB; benzoate/toluate 1,2-dioxygenase reductase component: FQU76_02755.
5-Fluorocyclohexadiene-cis,cis-1,2-diol-1-carboxylate => 4-Fluorocatechol. 5-Fluorocyclohexadiene-cis,cis-1,2-diol-1-carboxylate + NAD+ <=> 4-Fluorocatechol + NADH + CO2 + H+ (R08112, EC 1.3.1.25). Catalysed by dihydroxycyclohexadiene carboxylate dehydrogenase: FQU76_02750.
4-Fluorobenzoate => 4-Fluorocyclohexadiene-cis,cis-1,2-diol-1-carboxylate. 4-Fluorobenzoate + NADH + H+ + Oxygen <=> 4-Fluorocyclohexadiene-cis,cis-1,2-diol-1-carboxylate + NAD+ (R08110, EC 1.14.12.10). Catalysed by benzoate/toluate 1,2-dioxygenase subunit alpha: benA; benzoate/toluate 1,2-dioxygenase subunit beta: benB; benzoate/toluate 1,2-dioxygenase reductase component: FQU76_02755.
4-Fluorocyclohexadiene-cis,cis-1,2-diol-1-carboxylate => 4-Fluorocatechol. 4-Fluorocyclohexadiene-cis,cis-1,2-diol-1-carboxylate + NAD+ <=> 4-Fluorocatechol + NADH + CO2 + H+ (R08113, EC 1.3.1.25). Catalysed by dihydroxycyclohexadiene carboxylate dehydrogenase: FQU76_02750.

[Modules complete in this genome]
Benzoate degradation, benzoate => catechol / methylbenzoate => methylcatechol (M00551)
